Cardiolipin Biosynthesis CL(18:0/18:1(9Z)/18:3(9Z,12Z,15Z)/18:3(9Z,12Z,15Z)) (SMP0099136, PW100159)

Organism: Drosophila melanogaster
Category: Metabolic

Description
Cardiolipin (CL) is an important component of the inner mitochondrial membrane where it constitutes about 20% of the total lipid composition. It is essential for the optimal function of numerous enzymes that are involved in mitochondrial energy metabolism (Wikipedia). Cardiolipin biosynthesis occurs mainly in the mitochondria, but there also exists an alternative synthesis route for CDP-diacylglycerol that takes place in the endoplasmic reticulum. This second route may supplement this pathway. All membrane-localized enzymes are coloured dark green in the image. First, dihydroxyacetone phosphate (or glycerone phosphate) from glycolysis is used by the cytosolic enzyme glycerol-3-phosphate dehydrogenase [NAD(+)] to synthesize sn-glycerol 3-phosphate. Second, the mitochondrial outer membrane enzyme glycerol-3-phosphate acyltransferase esterifies an acyl-group to the sn-1 position of sn-glycerol 3-phosphate to form 1-acyl-sn-glycerol 3-phosphate (lysophosphatidic acid or LPA). Third, the enzyme 1-acyl-sn-glycerol-3-phosphate acyltransferase converts LPA into phosphatidic acid (PA or 1,2-diacyl-sn-glycerol 3-phosphate) by esterifying an acyl-group to the sn-2 position of the glycerol backbone. PA is then transferred to the inner mitochondrial membrane to continue cardiolipin synthesis. Fourth, magnesium-dependent phosphatidate cytidylyltransferase catalyzes the conversion of PA into CDP-diacylglycerol. Fifth, CDP-diacylglycerol--glycerol-3-phosphate 3-phosphatidyltransferase synthesizes phosphatidylglycerophosphate (PGP). Sixth, phosphatidylglycerophosphatase and protein-tyrosine phosphatase dephosphorylates PGP to form phosphatidylglycerol (PG). Last, cardiolipin synthase catalyzes the synthesis of cardiolipin by transferring a phosphatidyl group from a second CDP-diacylglycerol to PG. It requires a divalent metal cation cofactor.

Proteins
Phosphatidate cytidylyltransferase (CdsA-RA, B6IDT4); BcDNA.GH07066 (mino, Q9Y137); 1-acyl-sn-glycerol-3-phosphate acyltransferase (Agpat1, Q9VYJ4); Glycerol-3-phosphate dehydrogenase [NAD(+)], cytoplasmic (Gpdh, Q9VML0); CDP-diacylglycerol--glycerol-3-phosphate 3-phosphatidyltransferase (PL D, Q9VE36); Phosphatidylglycerophosphatase and protein-tyrosine phosphatase 1 (PTPMT1, Q9VCI6); Probable cardiolipin synthase (CMP-forming) (CLS, Q9VBN4)

Metabolites
CDP-DG(18:0/18:1(9Z)); CDP-DG(18:3(9Z,12Z,15Z)/18:3(9Z,12Z,15Z)); CL(18:0/18:1(9Z)/18:3(9Z,12Z,15Z)/18:3(9Z,12Z,15Z)); Coenzyme A; Cytidine monophosphate; Cytidine triphosphate; Dihydroxyacetone phosphate; Glycerol 3-phosphate; Hydrogen Ion; LPA(18:0/0:0); NAD; NADH; Oleoyl-CoA; PA(18:0/18:1(9Z)); PG(18:0/18:1(9Z)); PGP(18:0/18:1(9Z)); Phosphate; Pyrophosphate; Stearoyl-CoA; Water

Steps
1. NADH + Dihydroxyacetone phosphate + Hydrogen Ion => NAD + Glycerol 3-phosphate; enzyme: Glycerol-3-phosphate dehydrogenase [NAD(+)], cytoplasmic (Gpdh)
2. Stearoyl-CoA + Glycerol 3-phosphate => Coenzyme A + LPA(18:0/0:0); enzyme: BcDNA.GH07066 (mino)
3. LPA(18:0/0:0) + Oleoyl-CoA => Coenzyme A + PA(18:0/18:1(9Z)); enzyme: 1-acyl-sn-glycerol-3-phosphate acyltransferase (Agpat1)
4. Transport: PA(18:0/18:1(9Z)) [Mitochondrial Outer Membrane] => PA(18:0/18:1(9Z)) [Mitochondrial Inner Membrane]
5. Cytidine triphosphate + PA(18:0/18:1(9Z)) => CDP-DG(18:0/18:1(9Z)) + Pyrophosphate; enzyme: Phosphatidate cytidylyltransferase (CdsA-RA); EC 2.7.7.41
6. CDP-DG(18:0/18:1(9Z)) + Glycerol 3-phosphate => Cytidine monophosphate + PGP(18:0/18:1(9Z)); enzyme: CDP-diacylglycerol--glycerol-3-phosphate 3-phosphatidyltransferase (PL D); EC 2.7.8.5
7. Water + PGP(18:0/18:1(9Z)) => PG(18:0/18:1(9Z)) + Phosphate; enzyme: Phosphatidylglycerophosphatase and protein-tyrosine phosphatase 1 (PTPMT1)
8. PG(18:0/18:1(9Z)) + CDP-DG(18:3(9Z,12Z,15Z)/18:3(9Z,12Z,15Z)) => Cytidine monophosphate + CL(18:0/18:1(9Z)/18:3(9Z,12Z,15Z)/18:3(9Z,12Z,15Z)); enzyme: Probable cardiolipin synthase (CMP-forming) (CLS)

Linked pathways
Glycolysis via Dihydroxyacetone phosphate